A KEGG organism pathway
Organism: Denitrificimonas caeni (Prokaryotes > Bacteria > other Gammaproteobacteria > Denitrificimonas)
Projected from a reference pathway through KEGG orthologs, so not all of it need apply to this organism.

## Reaction sequence 1
1) Acetyl-[acyl-carrier protein] + Malonyl-[acyl-carrier protein] => Acetoacetyl-[acp]. Acetyl-[acyl-carrier protein] + Malonyl-[acyl-carrier protein] <=> Acetoacetyl-[acp] + CO2 + Acyl-carrier protein (R04355, EC 2.3.1.179, 2.3.1.41). Catalysed by 3-oxoacyl-[acyl-carrier-protein] synthase I: fabB (O6P33_08050); 3-oxoacyl-[acyl-carrier-protein] synthase II: fabF (O6P33_05055).
2) Acetoacetyl-[acp] => (3R)-3-Hydroxybutanoyl-[acyl-carrier protein]. (3R)-3-Hydroxybutanoyl-[acyl-carrier protein] + NADP+ <=> Acetoacetyl-[acp] + NADPH + H+ (R04533, EC 1.1.1.100). Catalysed by 3-oxoacyl-[acyl-carrier protein] reductase: O6P33_02910, fabG (O6P33_04665), fabG (O6P33_05045), O6P33_11750.
3) (3R)-3-Hydroxybutanoyl-[acyl-carrier protein] => But-2-enoyl-[acyl-carrier protein]. (3R)-3-Hydroxybutanoyl-[acyl-carrier protein] <=> But-2-enoyl-[acyl-carrier protein] + H2O (R04428, EC 4.2.1.59). Catalysed by 3-hydroxyacyl-[acyl-carrier protein] dehydratase / trans-2-decenoyl-[acyl-carrier protein] isomerase: fabA (O6P33_08055); 3-hydroxyacyl-[acyl-carrier-protein] dehydratase: fabZ (O6P33_11530).
4) But-2-enoyl-[acyl-carrier protein] => Butyryl-[acp]. Butyryl-[acp] + NAD+ <=> But-2-enoyl-[acyl-carrier protein] + NADH + H+ (R04429, EC 1.3.1.9). Catalysed by enoyl-[acyl-carrier protein] reductase I: fabI (O6P33_08235). Alternatively: Butyryl-[acp] + NADP+ <=> But-2-enoyl-[acyl-carrier protein] + NADPH + H+ (R04430, EC 1.3.1.10). Catalysed by enoyl-[acyl-carrier protein] reductase I: fabI.
5) Butyryl-[acp] + Malonyl-[acyl-carrier protein] => 3-Oxohexanoyl-[acp]. Butyryl-[acp] + Malonyl-[acyl-carrier protein] <=> 3-Oxohexanoyl-[acp] + CO2 + Acyl-carrier protein (R04952, EC 2.3.1.179, 2.3.1.41). Catalysed by 3-oxoacyl-[acyl-carrier-protein] synthase I: fabB; 3-oxoacyl-[acyl-carrier-protein] synthase II: fabF.
6) 3-Oxohexanoyl-[acp] => (3R)-3-Hydroxyhexanoyl-[acyl-carrier protein]. (3R)-3-Hydroxyhexanoyl-[acyl-carrier protein] + NADP+ <=> 3-Oxohexanoyl-[acp] + NADPH + H+ (R04953, EC 1.1.1.100). Catalysed by 3-oxoacyl-[acyl-carrier protein] reductase: O6P33_02910, fabG, O6P33_11750.
7) (3R)-3-Hydroxyhexanoyl-[acyl-carrier protein] => trans-Hex-2-enoyl-[acp]. (3R)-3-Hydroxyhexanoyl-[acyl-carrier protein] <=> trans-Hex-2-enoyl-[acp] + H2O (R04954, EC 4.2.1.59). Catalysed by 3-hydroxyacyl-[acyl-carrier protein] dehydratase / trans-2-decenoyl-[acyl-carrier protein] isomerase: fabA; 3-hydroxyacyl-[acyl-carrier-protein] dehydratase: fabZ.
8) trans-Hex-2-enoyl-[acp] => Hexanoyl-[acp]. Hexanoyl-[acp] + NAD+ <=> trans-Hex-2-enoyl-[acp] + NADH + H+ (R04955, EC 1.3.1.9). Catalysed by enoyl-[acyl-carrier protein] reductase I: fabI. Alternatively: Hexanoyl-[acp] + NADP+ <=> trans-Hex-2-enoyl-[acp] + NADPH + H+ (R04956, EC 1.3.1.10). Catalysed by enoyl-[acyl-carrier protein] reductase I: fabI.
9) Hexanoyl-[acp] + Malonyl-[acyl-carrier protein] => 3-Oxooctanoyl-[acp]. Hexanoyl-[acp] + Malonyl-[acyl-carrier protein] <=> 3-Oxooctanoyl-[acp] + CO2 + Acyl-carrier protein (R04957, EC 2.3.1.179, 2.3.1.41). Catalysed by 3-oxoacyl-[acyl-carrier-protein] synthase I: fabB; 3-oxoacyl-[acyl-carrier-protein] synthase II: fabF.
10) 3-Oxooctanoyl-[acp] => (3R)-3-Hydroxyoctanoyl-[acyl-carrier protein]. (3R)-3-Hydroxyoctanoyl-[acyl-carrier protein] + NADP+ <=> 3-Oxooctanoyl-[acp] + NADPH + H+ (R04536, EC 1.1.1.100). Catalysed by 3-oxoacyl-[acyl-carrier protein] reductase: O6P33_02910, fabG, O6P33_11750.
11) (3R)-3-Hydroxyoctanoyl-[acyl-carrier protein] => trans-Oct-2-enoyl-[acp]. (3R)-3-Hydroxyoctanoyl-[acyl-carrier protein] <=> trans-Oct-2-enoyl-[acp] + H2O (R04537, EC 4.2.1.59). Catalysed by 3-hydroxyacyl-[acyl-carrier protein] dehydratase / trans-2-decenoyl-[acyl-carrier protein] isomerase: fabA; 3-hydroxyacyl-[acyl-carrier-protein] dehydratase: fabZ.
12) trans-Oct-2-enoyl-[acp] => Octanoyl-[acp]. Octanoyl-[acp] + NAD+ <=> trans-Oct-2-enoyl-[acp] + NADH + H+ (R04958, EC 1.3.1.9). Catalysed by enoyl-[acyl-carrier protein] reductase I: fabI. Alternatively: Octanoyl-[acp] + NADP+ <=> trans-Oct-2-enoyl-[acp] + NADPH + H+ (R04959, EC 1.3.1.10). Catalysed by enoyl-[acyl-carrier protein] reductase I: fabI.
13) Octanoyl-[acp] + Malonyl-[acyl-carrier protein] => 3-Oxodecanoyl-[acp]. Octanoyl-[acp] + Malonyl-[acyl-carrier protein] <=> 3-Oxodecanoyl-[acp] + CO2 + Acyl-carrier protein (R04960, EC 2.3.1.179, 2.3.1.41). Catalysed by 3-oxoacyl-[acyl-carrier-protein] synthase I: fabB; 3-oxoacyl-[acyl-carrier-protein] synthase II: fabF.
14) 3-Oxodecanoyl-[acp] => (3R)-3-Hydroxydecanoyl-[acyl-carrier protein]. (3R)-3-Hydroxydecanoyl-[acyl-carrier protein] + NADP+ <=> 3-Oxodecanoyl-[acp] + NADPH (R04534, EC 1.1.1.100). Catalysed by 3-oxoacyl-[acyl-carrier protein] reductase: O6P33_02910, fabG, O6P33_11750.
15) (3R)-3-Hydroxydecanoyl-[acyl-carrier protein] => trans-Dec-2-enoyl-[acp]. (3R)-3-Hydroxydecanoyl-[acyl-carrier protein] <=> trans-Dec-2-enoyl-[acp] + H2O (R04535, EC 4.2.1.59). Catalysed by 3-hydroxyacyl-[acyl-carrier protein] dehydratase / trans-2-decenoyl-[acyl-carrier protein] isomerase: fabA; 3-hydroxyacyl-[acyl-carrier-protein] dehydratase: fabZ.
16) trans-Dec-2-enoyl-[acp] => Decanoyl-[acp]. Decanoyl-[acp] + NAD+ <=> trans-Dec-2-enoyl-[acp] + NADH + H+ (R04961, EC 1.3.1.9). Catalysed by enoyl-[acyl-carrier protein] reductase I: fabI. Alternatively: Decanoyl-[acp] + NADP+ <=> trans-Dec-2-enoyl-[acp] + NADPH + H+ (R04962, EC 1.3.1.10). Catalysed by enoyl-[acyl-carrier protein] reductase I: fabI.
17) Decanoyl-[acp] + Malonyl-[acyl-carrier protein] => 3-Oxododecanoyl-[acp]. Decanoyl-[acp] + Malonyl-[acyl-carrier protein] <=> 3-Oxododecanoyl-[acp] + CO2 + Acyl-carrier protein (R04963, EC 2.3.1.179, 2.3.1.41). Catalysed by 3-oxoacyl-[acyl-carrier-protein] synthase I: fabB; 3-oxoacyl-[acyl-carrier-protein] synthase II: fabF.
18) 3-Oxododecanoyl-[acp] => (3R)-3-Hydroxydodecanoyl-[acyl-carrier protein]. (3R)-3-Hydroxydodecanoyl-[acyl-carrier protein] + NADP+ <=> 3-Oxododecanoyl-[acp] + NADPH + H+ (R04964, EC 1.1.1.100). Catalysed by 3-oxoacyl-[acyl-carrier protein] reductase: O6P33_02910, fabG, O6P33_11750.
19) (3R)-3-Hydroxydodecanoyl-[acyl-carrier protein] => trans-Dodec-2-enoyl-[acp]. (3R)-3-Hydroxydodecanoyl-[acyl-carrier protein] <=> trans-Dodec-2-enoyl-[acp] + H2O (R04965, EC 4.2.1.59). Catalysed by 3-hydroxyacyl-[acyl-carrier protein] dehydratase / trans-2-decenoyl-[acyl-carrier protein] isomerase: fabA; 3-hydroxyacyl-[acyl-carrier-protein] dehydratase: fabZ.
20) trans-Dodec-2-enoyl-[acp] => Dodecanoyl-[acyl-carrier protein]. Dodecanoyl-[acyl-carrier protein] + NAD+ <=> trans-Dodec-2-enoyl-[acp] + NADH + H+ (R04724, EC 1.3.1.9). Catalysed by enoyl-[acyl-carrier protein] reductase I: fabI. Alternatively: Dodecanoyl-[acyl-carrier protein] + NADP+ <=> trans-Dodec-2-enoyl-[acp] + NADPH + H+ (R04725, EC 1.3.1.10). Catalysed by enoyl-[acyl-carrier protein] reductase I: fabI.
21) Dodecanoyl-[acyl-carrier protein] + Malonyl-[acyl-carrier protein] => 3-Oxotetradecanoyl-[acp]. Dodecanoyl-[acyl-carrier protein] + Malonyl-[acyl-carrier protein] <=> 3-Oxotetradecanoyl-[acp] + CO2 + Acyl-carrier protein (R04726, EC 2.3.1.179, 2.3.1.41). Catalysed by 3-oxoacyl-[acyl-carrier-protein] synthase I: fabB; 3-oxoacyl-[acyl-carrier-protein] synthase II: fabF.
22) 3-Oxotetradecanoyl-[acp] => (3R)-3-Hydroxytetradecanoyl-[acyl-carrier protein]. (3R)-3-Hydroxytetradecanoyl-[acyl-carrier protein] + NADP+ <=> 3-Oxotetradecanoyl-[acp] + NADPH + H+ (R04566, EC 1.1.1.100). Catalysed by 3-oxoacyl-[acyl-carrier protein] reductase: O6P33_02910, fabG, O6P33_11750.
23) (3R)-3-Hydroxytetradecanoyl-[acyl-carrier protein] => trans-Tetradec-2-enoyl-[acp]. (3R)-3-Hydroxytetradecanoyl-[acyl-carrier protein] <=> trans-Tetradec-2-enoyl-[acp] + H2O (R04568, EC 4.2.1.59). Catalysed by 3-hydroxyacyl-[acyl-carrier protein] dehydratase / trans-2-decenoyl-[acyl-carrier protein] isomerase: fabA; 3-hydroxyacyl-[acyl-carrier-protein] dehydratase: fabZ.
24) trans-Tetradec-2-enoyl-[acp] => Tetradecanoyl-[acp]. Tetradecanoyl-[acp] + NAD+ <=> trans-Tetradec-2-enoyl-[acp] + NADH + H+ (R04966, EC 1.3.1.9). Catalysed by enoyl-[acyl-carrier protein] reductase I: fabI. Alternatively: Tetradecanoyl-[acp] + NADP+ <=> trans-Tetradec-2-enoyl-[acp] + NADPH + H+ (R04967, EC 1.3.1.10). Catalysed by enoyl-[acyl-carrier protein] reductase I: fabI.
25) Tetradecanoyl-[acp] + Malonyl-[acyl-carrier protein] => 3-Oxohexadecanoyl-[acp]. Tetradecanoyl-[acp] + Malonyl-[acyl-carrier protein] <=> 3-Oxohexadecanoyl-[acp] + CO2 + Acyl-carrier protein (R04968, EC 2.3.1.179, 2.3.1.41). Catalysed by 3-oxoacyl-[acyl-carrier-protein] synthase I: fabB; 3-oxoacyl-[acyl-carrier-protein] synthase II: fabF.
26) 3-Oxohexadecanoyl-[acp] => (3R)-3-Hydroxypalmitoyl-[acyl-carrier protein]. (3R)-3-Hydroxypalmitoyl-[acyl-carrier protein] + NADP+ <=> 3-Oxohexadecanoyl-[acp] + NADPH + H+ (R04543, EC 1.1.1.100). Catalysed by 3-oxoacyl-[acyl-carrier protein] reductase: O6P33_02910, fabG, O6P33_11750.
27) (3R)-3-Hydroxypalmitoyl-[acyl-carrier protein] => trans-Hexadec-2-enoyl-[acp]. (3R)-3-Hydroxypalmitoyl-[acyl-carrier protein] <=> trans-Hexadec-2-enoyl-[acp] + H2O (R04544, EC 4.2.1.59). Catalysed by 3-hydroxyacyl-[acyl-carrier protein] dehydratase / trans-2-decenoyl-[acyl-carrier protein] isomerase: fabA; 3-hydroxyacyl-[acyl-carrier-protein] dehydratase: fabZ.
28) trans-Hexadec-2-enoyl-[acp] => Hexadecanoyl-[acp]. Hexadecanoyl-[acp] + NAD+ <=> trans-Hexadec-2-enoyl-[acp] + NADH + H+ (R04969, EC 1.3.1.9). Catalysed by enoyl-[acyl-carrier protein] reductase I: fabI. Alternatively: Hexadecanoyl-[acp] + NADP+ <=> trans-Hexadec-2-enoyl-[acp] + NADPH + H+ (R04970, EC 1.3.1.10). Catalysed by enoyl-[acyl-carrier protein] reductase I: fabI.

## Reaction sequence 2 (genes listed for only part of it)
1) Palmitoyl-CoA => trans-Hexadec-2-enoyl-CoA. Palmitoyl-CoA + FAD <=> trans-Hexadec-2-enoyl-CoA + FADH2 (R01279, EC 1.3.8.7, 1.3.8.8). Catalysed by acyl-CoA dehydrogenase: O6P33_12885; long-chain-acyl-CoA dehydrogenase: O6P33_07825.
2) trans-Hexadec-2-enoyl-CoA <=> (S)-3-Hydroxyhexadecanoyl-CoA. (S)-3-Hydroxyhexadecanoyl-CoA <=> trans-Hexadec-2-enoyl-CoA + H2O (R04738, EC 4.2.1.17). Catalysed by 3-hydroxyacyl-CoA dehydrogenase / enoyl-CoA hydratase / 3-hydroxybutyryl-CoA epimerase / enoyl-CoA isomerase: fadB (O6P33_07230).
3) (S)-3-Hydroxyhexadecanoyl-CoA <=> 3-Oxopalmitoyl-CoA. (S)-3-Hydroxyhexadecanoyl-CoA + NAD+ <=> 3-Oxopalmitoyl-CoA + NADH + H+ (R04737, EC 1.1.1.35). Catalysed by 3-hydroxyacyl-CoA dehydrogenase / enoyl-CoA hydratase / 3-hydroxybutyryl-CoA epimerase / enoyl-CoA isomerase: fadB.
4) 3-Oxopalmitoyl-CoA <=> Tetradecanoyl-CoA + Acetyl-CoA. Tetradecanoyl-CoA + Acetyl-CoA <=> CoA + 3-Oxopalmitoyl-CoA (R03991, EC 2.3.1.16). Catalysed by acetyl-CoA acyltransferase: fadA (O6P33_07235).
5) Tetradecanoyl-CoA => trans-Tetradec-2-enoyl-CoA. Tetradecanoyl-CoA + FAD <=> trans-Tetradec-2-enoyl-CoA + FADH2 (R03990, EC 1.3.8.7, 1.3.8.8). Catalysed by acyl-CoA dehydrogenase: O6P33_12885; long-chain-acyl-CoA dehydrogenase: O6P33_07825.
6) trans-Tetradec-2-enoyl-CoA <=> (S)-3-Hydroxytetradecanoyl-CoA. (S)-3-Hydroxytetradecanoyl-CoA <=> trans-Tetradec-2-enoyl-CoA + H2O (R04740, EC 4.2.1.17). Catalysed by 3-hydroxyacyl-CoA dehydrogenase / enoyl-CoA hydratase / 3-hydroxybutyryl-CoA epimerase / enoyl-CoA isomerase: fadB.
7) (S)-3-Hydroxytetradecanoyl-CoA <=> 3-Oxotetradecanoyl-CoA. (S)-3-Hydroxytetradecanoyl-CoA + NAD+ <=> 3-Oxotetradecanoyl-CoA + NADH (R04739, EC 1.1.1.35). Catalysed by 3-hydroxyacyl-CoA dehydrogenase / enoyl-CoA hydratase / 3-hydroxybutyryl-CoA epimerase / enoyl-CoA isomerase: fadB.
8) 3-Oxotetradecanoyl-CoA <=> Lauroyl-CoA + Acetyl-CoA. Lauroyl-CoA + Acetyl-CoA <=> CoA + 3-Oxotetradecanoyl-CoA (R03858, EC 2.3.1.16). Catalysed by acetyl-CoA acyltransferase: fadA.
9) Lauroyl-CoA => 2-trans-Dodecenoyl-CoA. Lauroyl-CoA + FAD <=> 2-trans-Dodecenoyl-CoA + FADH2 (R03857, EC 1.3.8.7, 1.3.8.8). Catalysed by acyl-CoA dehydrogenase: O6P33_12885; long-chain-acyl-CoA dehydrogenase: O6P33_07825.
10) 2-trans-Dodecenoyl-CoA <=> (S)-3-Hydroxydodecanoyl-CoA. (S)-3-Hydroxydodecanoyl-CoA <=> 2-trans-Dodecenoyl-CoA + H2O (R04170, EC 4.2.1.17). Catalysed by 3-hydroxyacyl-CoA dehydrogenase / enoyl-CoA hydratase / 3-hydroxybutyryl-CoA epimerase / enoyl-CoA isomerase: fadB.
11) (S)-3-Hydroxydodecanoyl-CoA <=> 3-Oxododecanoyl-CoA. (S)-3-Hydroxydodecanoyl-CoA + NAD+ <=> 3-Oxododecanoyl-CoA + NADH + H+ (R04741, EC 1.1.1.35). Catalysed by 3-hydroxyacyl-CoA dehydrogenase / enoyl-CoA hydratase / 3-hydroxybutyryl-CoA epimerase / enoyl-CoA isomerase: fadB.
12) 3-Oxododecanoyl-CoA <=> Decanoyl-CoA + Acetyl-CoA. Decanoyl-CoA + Acetyl-CoA <=> CoA + 3-Oxododecanoyl-CoA (R04742, EC 2.3.1.16). Catalysed by acetyl-CoA acyltransferase: fadA.
13) Decanoyl-CoA => trans-Dec-2-enoyl-CoA. Decanoyl-CoA + FAD <=> trans-Dec-2-enoyl-CoA + FADH2 (R04754, EC 1.3.8.7, 1.3.8.8). Catalysed by acyl-CoA dehydrogenase: O6P33_12885; long-chain-acyl-CoA dehydrogenase: O6P33_07825.
14) trans-Dec-2-enoyl-CoA <=> (S)-Hydroxydecanoyl-CoA. (S)-Hydroxydecanoyl-CoA <=> trans-Dec-2-enoyl-CoA + H2O (R04744, EC 4.2.1.17). Catalysed by 3-hydroxyacyl-CoA dehydrogenase / enoyl-CoA hydratase / 3-hydroxybutyryl-CoA epimerase / enoyl-CoA isomerase: fadB.
15) (S)-Hydroxydecanoyl-CoA <=> 3-Oxodecanoyl-CoA. Reaction R04743. No gene is listed for this step.
16) 3-Oxodecanoyl-CoA <=> Octanoyl-CoA + Acetyl-CoA. Octanoyl-CoA + Acetyl-CoA <=> CoA + 3-Oxodecanoyl-CoA (R03778, EC 2.3.1.16). Catalysed by acetyl-CoA acyltransferase: fadA.
17) Octanoyl-CoA => trans-Oct-2-enoyl-CoA. Octanoyl-CoA + FAD <=> trans-Oct-2-enoyl-CoA + FADH2 (R03777, EC 1.3.8.7, 1.3.8.8). Catalysed by acyl-CoA dehydrogenase: O6P33_12885; long-chain-acyl-CoA dehydrogenase: O6P33_07825.
18) trans-Oct-2-enoyl-CoA <=> (S)-3-Hydroxyoctanoyl-CoA. (S)-3-Hydroxyoctanoyl-CoA <=> trans-Oct-2-enoyl-CoA + H2O (R04746, EC 4.2.1.17). Catalysed by 3-hydroxyacyl-CoA dehydrogenase / enoyl-CoA hydratase / 3-hydroxybutyryl-CoA epimerase / enoyl-CoA isomerase: fadB.
19) (S)-3-Hydroxyoctanoyl-CoA <=> 3-Oxooctanoyl-CoA. (S)-3-Hydroxyoctanoyl-CoA + NAD+ <=> 3-Oxooctanoyl-CoA + NADH + H+ (R04745, EC 1.1.1.35). Catalysed by 3-hydroxyacyl-CoA dehydrogenase / enoyl-CoA hydratase / 3-hydroxybutyryl-CoA epimerase / enoyl-CoA isomerase: fadB.
20) 3-Oxooctanoyl-CoA <=> Hexanoyl-CoA + Acetyl-CoA. Hexanoyl-CoA + Acetyl-CoA <=> CoA + 3-Oxooctanoyl-CoA (R04747, EC 2.3.1.16). Catalysed by acetyl-CoA acyltransferase: fadA.
21) Hexanoyl-CoA => trans-Hex-2-enoyl-CoA. Hexanoyl-CoA + FAD <=> trans-Hex-2-enoyl-CoA + FADH2 (R04751, EC 1.3.8.7, 1.3.8.8). Catalysed by acyl-CoA dehydrogenase: O6P33_12885; long-chain-acyl-CoA dehydrogenase: O6P33_07825.
22) trans-Hex-2-enoyl-CoA <=> (S)-Hydroxyhexanoyl-CoA. (S)-Hydroxyhexanoyl-CoA <=> trans-Hex-2-enoyl-CoA + H2O (R04749, EC 4.2.1.17). Catalysed by 3-hydroxyacyl-CoA dehydrogenase / enoyl-CoA hydratase / 3-hydroxybutyryl-CoA epimerase / enoyl-CoA isomerase: fadB.
23) (S)-Hydroxyhexanoyl-CoA <=> 3-Oxohexanoyl-CoA. (S)-Hydroxyhexanoyl-CoA + NAD+ <=> 3-Oxohexanoyl-CoA + NADH + H+ (R04748, EC 1.1.1.35). Catalysed by 3-hydroxyacyl-CoA dehydrogenase / enoyl-CoA hydratase / 3-hydroxybutyryl-CoA epimerase / enoyl-CoA isomerase: fadB.
24) 3-Oxohexanoyl-CoA <=> Butanoyl-CoA + Acetyl-CoA. Acetyl-CoA + Butanoyl-CoA <=> CoA + 3-Oxohexanoyl-CoA (R01177, EC 2.3.1.16, 2.3.1.9). Catalysed by acetyl-CoA C-acetyltransferase: bktB (O6P33_07830), O6P33_11670, O6P33_11910; acetyl-CoA acyltransferase: fadA.
25) Butanoyl-CoA <=> Crotonoyl-CoA. Butanoyl-CoA + FAD <=> FADH2 + Crotonoyl-CoA (R01175, EC 1.3.8.7). Catalysed by acyl-CoA dehydrogenase: O6P33_12885.
26) Crotonoyl-CoA <=> (S)-3-Hydroxybutanoyl-CoA. (S)-3-Hydroxybutanoyl-CoA <=> Crotonoyl-CoA + H2O (R03026, EC 4.2.1.17). Catalysed by 3-hydroxyacyl-CoA dehydrogenase / enoyl-CoA hydratase / 3-hydroxybutyryl-CoA epimerase / enoyl-CoA isomerase: fadB.
27) (S)-3-Hydroxybutanoyl-CoA <=> Acetoacetyl-CoA. (S)-3-Hydroxybutanoyl-CoA + NAD+ <=> Acetoacetyl-CoA + NADH + H+ (R01975, EC 1.1.1.35). Catalysed by 3-hydroxyacyl-CoA dehydrogenase / enoyl-CoA hydratase / 3-hydroxybutyryl-CoA epimerase / enoyl-CoA isomerase: fadB.
28) Acetoacetyl-CoA <=> Acetyl-CoA. 2 Acetyl-CoA <=> CoA + Acetoacetyl-CoA (R00238, EC 2.3.1.16, 2.3.1.9). Catalysed by acetyl-CoA C-acetyltransferase: bktB, O6P33_11670, O6P33_11910; acetyl-CoA acyltransferase: fadA.

## Reaction sequence 3 (genes listed for only part of it)
1) Acetyl-CoA => Malonyl-CoA. ATP + Acetyl-CoA + HCO3- <=> ADP + Orthophosphate + Malonyl-CoA (R00742, EC 6.4.1.2). Catalysed by acetyl-CoA carboxylase, biotin carboxylase subunit: accC (O6P33_04835); acetyl-CoA carboxylase carboxyl transferase subunit alpha: accA (O6P33_07065); acetyl-CoA carboxylase carboxyl transferase subunit beta: accD (O6P33_09080); acetyl-CoA carboxylase biotin carboxyl carrier protein: accB (O6P33_04830).
2) Malonyl-CoA => Malonyl-[acyl-carrier protein]. Malonyl-CoA + Acyl-carrier protein <=> CoA + Malonyl-[acyl-carrier protein] (R01626, EC 2.3.1.39). Catalysed by [acyl-carrier-protein] S-malonyltransferase: fabD (O6P33_05040).
3) From the substrate of step 1: Acetyl-CoA => Acetyl-[acyl-carrier protein]. Reaction R01624. No gene is listed for this step.
4) Acetyl-[acyl-carrier protein] + Malonyl-[acyl-carrier protein] => Acetoacetyl-[acp]. Reaction R04355 (fabB, fabF), as in step 1 of reaction sequence 1.
Alternative to steps 3-4: Acetyl-CoA + Malonyl-[acyl-carrier protein] => Acetoacetyl-[acp]. Acetyl-CoA + Malonyl-[acyl-carrier protein] <=> Acetoacetyl-[acp] + CoA + CO2 (R10707, EC 2.3.1.180). Catalysed by 3-oxoacyl-[acyl-carrier-protein] synthase III: O6P33_05110.

## Further reactions
Hexadecanoic acid => Palmitoyl-CoA. ATP + Hexadecanoic acid + CoA <=> AMP + Palmitoyl-CoA + Diphosphate (R01280, EC 6.2.1.3). Catalysed by long-chain-fatty-acid---CoA ligase: fadD1 (O6P33_05635).
Hexadecanoyl-[acp] => 3-Oxostearoyl-[acp]. Hexadecanoyl-[acp] + Malonyl-[acyl-carrier protein] <=> 3-Oxostearoyl-[acp] + Acyl-carrier protein + CO2 (R07762, EC 2.3.1.179, 2.3.1.41). Catalysed by 3-oxoacyl-[acyl-carrier-protein] synthase I: fabB; 3-oxoacyl-[acyl-carrier-protein] synthase II: fabF.
3-Oxostearoyl-[acp] => (3R)-3-Hydroxyoctadecanoyl-[acyl-carrier protein]. 3-Oxostearoyl-[acp] + NADPH + H+ <=> (3R)-3-Hydroxyoctadecanoyl-[acyl-carrier protein] + NADP+ (R07763, EC 1.1.1.100). Catalysed by 3-oxoacyl-[acyl-carrier protein] reductase: O6P33_02910, fabG, O6P33_11750.
(3R)-3-Hydroxyoctadecanoyl-[acyl-carrier protein] => (2E)-Octadecenoyl-[acp]. (3R)-3-Hydroxyoctadecanoyl-[acyl-carrier protein] <=> (2E)-Octadecenoyl-[acp] + H2O (R07764, EC 2.3.1.-, 4.2.1.-). Catalysed by 3-hydroxyacyl-[acyl-carrier-protein] dehydratase: fabZ.
(2E)-Octadecenoyl-[acp] => Octadecanoyl-[acyl-carrier protein]. (2E)-Octadecenoyl-[acp] + NADH + H+ <=> Octadecanoyl-[acyl-carrier protein] + NAD+ (R07765, EC 1.3.1.9). Catalysed by enoyl-[acyl-carrier protein] reductase I: fabI.

This pathway is Fatty acid metabolism - Denitrificimonas caeni.
KEGG pathway dce01212
Class: Pathway map

## Modules complete in this genome
beta-Oxidation, acyl-CoA synthesis (M00086)
Fatty acid biosynthesis, initiation (M00082)
Fatty acid biosynthesis, elongation (M00083)
beta-Oxidation (M00087)

## Related pathways
Citrate cycle (TCA cycle)
